Pathway: Nonribosomal peptide structures - Bacillus sp. LM 4-2
KEGG pathway balm01054
Organism: Bacillus sp. LM 4-2 (Prokaryotes > Bacteria > Bacilli > Bacillus)
Genes are placed on KEGG's reference pathway by orthology. The organism may not use every step.
Class: Metabolism > Metabolism of terpenoids and polyketides

[Genes]
- BsLM_0365: surfactin synthetase [K15654]
- BsLM_0366: surfactin synthetase [K15655]
- BsLM_0367: surfactin synthetase [K15656]
- BsLM_1943: amino acid adenylation domain protein [K15666]
- BsLM_1942: plipastatin synthetase [K15667]
- BsLM_1941: plipastatin synthetase [K15668]
- BsLM_1945: condensation domain protein [K15664]
- BsLM_1944: plipastatin synthetase [K15665]
